metaCyc (sthiele/pyasp): reductive TCA cycle II
Organism: an organism or community that the file does not name
4 reactions.
The model file names no subsystems; reactions are grouped by the subsystem or pathway that their identifiers have in BiGG, VMH, KEGG or MetaCyc, so a group may be only a fragment of its pathway.

- citrate: C6H5O7 + coenzyme A: C21H32N7O16P3S + ATP: C10H13N5O13P3 <=> H+: H + (3S)-citryl-CoA: C27H36N7O22P3S + ADP: C10H12N5O10P2 + phosphate: HO4P in the CCO-CYTOSOL. Citrate:CoA ligase (ADP-forming), no gene assigned.
- 2-oxoglutarate: C5H4O5 + CO2: CO2 + ATP: C10H13N5O13P3 + H2O: H2O <=> 3 H+: H + oxalosuccinate: C6H3O7 + ADP: C10H12N5O10P2 + phosphate: HO4P in the CCO-CYTOSOL. 2-oxoglutarate carboxylase, no gene assigned.
- oxalosuccinate: C6H3O7 + NADH: C21H27N7O14P2 + H+: H <=> D-threo-isocitrate: C6H5O7 + NAD+: C21H26N7O14P2 in the CCO-CYTOSOL. R23-RXN, no gene assigned.
- (3S)-citryl-CoA: C27H36N7O22P3S <=> oxaloacetate: C4H2O5 + acetyl-CoA: C23H34N7O17P3S in the CCO-CYTOSOL. (3S)-Citryl-CoA oxaloacetate-lyase, no gene assigned.